Path2Models BMID000000142333: Thiamine metabolism
Organism: Lactobacillus delbrueckii subsp. bulgaricus (strain 2038)
6 reactions and 7 genes.
The model assigns no subsystems; reactions are grouped by the KEGG pathway of their KEGG reaction, so a group may be only a fragment of its pathway. Arrows are two-way because the pipeline did not curate directions.

1. ATP:thiamine-diphosphate phosphotransferase, EC 2.7.4.15, 2.7.6.2
   Thiamin triphosphate + ADP ⇌ ATP + Thiamine diphosphate  (intracellular)
   Genes: LBU_1203

2. ATP:thiamine diphosphotransferase, EC 2.7.6.2
   H(+) + AMP + Thiamine diphosphate ⇌ ATP + Thiamine  (intracellular)
   Genes: LBU_1203

3. Thiamin-triphosphate phosphohydrolase, EC 3.6.1.28
   Thiamin triphosphate + H2O ⇌ H(+) + Thiamine diphosphate + phosphate  (intracellular)
   Genes: LBU_1203

4. L-cysteine:[ThiI] sulfurtransferase, EC 2.8.1.7
   L-cysteine zwitterion + [Enzyme]-cysteine ⇌ L-alanine zwitterion + [Enzyme]-S-sulfanylcysteine  (intracellular)
   Genes: LBU_0617 or LBU_0646 or LBU_0801

5. R07461
   [Enzyme]-S-sulfanylcysteine + C15813 ⇌ C15814  (intracellular)
   Genes: LBU_0618

6. 1-Deoxy-D-xylulose-5-phosphate pyruvate-lyase (carboxylating), EC 2.2.1.7
   H(+) + pyruvate + D-glyceraldehyde 3-phosphate ⇌ CO(2) + 1-deoxy-D-xylulose 5-phosphate(2-)  (intracellular)
   Genes: LBU_1424 or LBU_1425